Peptidoglycan biosynthesis in Xanthomonas fragariae
Subsystem of KBase model GCF_001705565.1, a genome-scale metabolic model of Xanthomonas fragariae. It holds 7 reactions and 4 genes.
The model file names no subsystems; reactions are grouped by the subsystem or pathway that their identifiers have in BiGG, VMH, KEGG or MetaCyc, so a group may be only a fragment of its pathway.

reaction | equation | compartment | EC | gene rule | PMID
rxn03901_c0: Undecaprenyl-diphosphate phosphohydrolase | H2O + Bactoprenyl diphosphate => Phosphate + 2 H+ + Undecaprenylphosphate | cytosol | 3.6.1.27 | BER92_RS18585 | -
rxn03903_c0: UDPMurAc(oyl-L-Ala-D-gamma-Glu-L-Lys-D-Ala-D-Ala):undecaprenyl-phosphate phospho-N-acetylmuramoyl-pentapeptide-transferase | Undecaprenylphosphate + UDPMurAc(oyl-L-Ala-D-gamma-Glu-L-Lys-D-Ala-D-Ala) <=> UMP + MurAc(oyl-L-Ala-D-gamma-Glu-L-Lys-D-Ala-D-Ala)-diphospho- undecaprenol | cytosol | 2.7.8.13 | BER92_RS03765 | -
rxn03904_c0: UDP-N-acetylmuramoyl-L-alanyl-gamma-D-glutamyl-meso-2,6-diaminopimeloyl-D-alanyl-D-alanine:undecaprenyl-phosphate phospho-N-acetylmuramoyl-pentapeptide-transferase | Undecaprenylphosphate + UDP-N-acetylmuramoyl-L-alanyl-D-glutamyl-6-carboxy-L-lysyl-D-alanyl- D-alanine <=> UMP + Undecaprenyl-diphospho-N-acetylmuramoyl-L-alanyl-D-glutamyl-meso-2-6-diaminopimeloyl-D-alanyl-D-alanine | cytosol | 2.7.8.13 | BER92_RS03765 | -
rxn03408_c0: UDP-N-acetyl-D-glucosamine:undecaprenyl-diphospho-N-acetylmuramoyl-L-alanyl-gamma-D-glutamyl-meso-2,6-diaminopimeloyl-D-alanyl-D-alanine 4-beta-N-acetylglucosaminlytransferase | UDP-N-acetylglucosamine + Undecaprenyl-diphospho-N-acetylmuramoyl-L-alanyl-D-glutamyl-meso-2-6-diaminopimeloyl-D-alanyl-D-alanine <=> UDP + Undecaprenyl-diphospho-N-acetylmuramoyl--N-acetylglucosamine-L-ala-D-glu-meso-2-6-diaminopimeloyl-D-ala-D-ala | cytosol | 2.4.1.227 | BER92_RS03775 | -
rxn03409_c0: Undecaprenyl-diphospho-N-acetylmuramoyl-(N-acetylglucosamine)- | ATP + NH3 + Undecaprenyl-diphospho-N-acetylmuramoyl--N-acetylglucosamine-L-ala-D-glu-meso-2-6-diaminopimeloyl-D-ala-D-ala => ADP + Phosphate + H+ + Undecaprenyl-diphospho-N-acetylmuramoyl-(N-acetylglucosamine)-L-alanyl-D-glutaminyl-meso-2,6-diaminopimeloyl-D-alanyl-D-alanine | cytosol | 6.3.1.2 | BER92_RS18590 | -
rxn03933_c0: UDP-N-acetyl-D-glucosamine:N-acetyl-alpha-D-muramyl(oyl-L-Ala-gamma-D-Glu-L-Lys-D-Ala-D-Ala)-diphosphoundecaprenol 4-beta-N-acetylglucosaminlytransferase | UDP-N-acetylglucosamine + MurAc(oyl-L-Ala-D-gamma-Glu-L-Lys-D-Ala-D-Ala)-diphospho- undecaprenol <=> UDP + Undecaprenyl-diphospho-N-acetylmuramoyl-(N-acetylglucosamine)-L-alanyl-gamma-D-glutamyl-L-lysyl-D-alanyl-D-alanine | cytosol | 2.4.1.227 | BER92_RS03775 | -
rxn03407_c0: Undecaprenyl-diphospho-N-acetylmuramoyl-(N-acetylglucosamine)-L-alanyl-gamma-D-glutamyl-L-lysyl-D-alanyl-D-alanine:ammonia ligase (ADP-forming) | ATP + NH3 + Undecaprenyl-diphospho-N-acetylmuramoyl-(N-acetylglucosamine)-L-alanyl-gamma-D-glutamyl-L-lysyl-D-alanyl-D-alanine => ADP + Phosphate + H+ + Undecaprenyl-diphospho-N-acetylmuramoyl-(N-acetylglucosamine)-L-alanyl-D-isoglutaminyl-L-lysyl-D-alanyl-D-alanine | cytosol | 6.3.5.- | BER92_RS18590 | -